Pathway: Metabolic pathways - Corynebacterium crudilactis (part 1 of 6)
KEGG pathway ccjz01100
Organism: Corynebacterium crudilactis (Prokaryotes > Bacteria > Actinomycetota > Corynebacterium)
The steps and any description are KEGG's general ones. This genome's genes are matched to them by orthology.
Class: Pathway map

Fatty acid biosynthesis, elongation (module M00083, complete in this genome)
(1) Acetyl-[acyl-carrier protein] + Malonyl-[acyl-carrier protein] <=> Acetoacetyl-[acp]. Acetyl-[acyl-carrier protein] + Malonyl-[acyl-carrier protein] <=> Acetoacetyl-[acp] + CO2 + Acyl-carrier protein (R04355, EC 2.3.1.-). Catalysed by fatty acid synthase, bacteria type: ccrud_04120, ccrud_11215.
(2) Acetoacetyl-[acp] <=> (3R)-3-Hydroxybutanoyl-[acyl-carrier protein]. (3R)-3-Hydroxybutanoyl-[acyl-carrier protein] + NADP+ <=> Acetoacetyl-[acp] + NADPH + H+ (R04533, EC 1.1.1.100, 2.3.1.-). Catalysed by 3-oxoacyl-[acyl-carrier protein] reductase: ccrud_00430, ccrud_03540, ccrud_12890; fatty acid synthase, bacteria type: ccrud_04120, ccrud_11215.
(3) (3R)-3-Hydroxybutanoyl-[acyl-carrier protein] <=> But-2-enoyl-[acyl-carrier protein]. (3R)-3-Hydroxybutanoyl-[acyl-carrier protein] <=> But-2-enoyl-[acyl-carrier protein] + H2O (R04428, EC 2.3.1.-). Catalysed by fatty acid synthase, bacteria type: ccrud_04120, ccrud_11215.
(4) But-2-enoyl-[acyl-carrier protein] <=> Butyryl-[acp]. Butyryl-[acp] + NAD+ <=> But-2-enoyl-[acyl-carrier protein] + NADH + H+ (R04429, EC 2.3.1.-). Catalysed by fatty acid synthase, bacteria type: ccrud_04120, ccrud_11215.
(5) Butyryl-[acp] + Malonyl-[acyl-carrier protein] <=> 3-Oxohexanoyl-[acp]. Butyryl-[acp] + Malonyl-[acyl-carrier protein] <=> 3-Oxohexanoyl-[acp] + CO2 + Acyl-carrier protein (R04952, EC 2.3.1.-). Catalysed by fatty acid synthase, bacteria type: ccrud_04120, ccrud_11215.
(6) 3-Oxohexanoyl-[acp] <=> (3R)-3-Hydroxyhexanoyl-[acyl-carrier protein]. (3R)-3-Hydroxyhexanoyl-[acyl-carrier protein] + NADP+ <=> 3-Oxohexanoyl-[acp] + NADPH + H+ (R04953, EC 1.1.1.100, 2.3.1.-). Catalysed by 3-oxoacyl-[acyl-carrier protein] reductase: ccrud_00430, ccrud_03540, ccrud_12890; fatty acid synthase, bacteria type: ccrud_04120, ccrud_11215.
(7) (3R)-3-Hydroxyhexanoyl-[acyl-carrier protein] <=> trans-Hex-2-enoyl-[acp]. (3R)-3-Hydroxyhexanoyl-[acyl-carrier protein] <=> trans-Hex-2-enoyl-[acp] + H2O (R04954, EC 2.3.1.-). Catalysed by fatty acid synthase, bacteria type: ccrud_04120, ccrud_11215.
(8) trans-Hex-2-enoyl-[acp] <=> Hexanoyl-[acp]. Hexanoyl-[acp] + NAD+ <=> trans-Hex-2-enoyl-[acp] + NADH + H+ (R04955, EC 2.3.1.-). Catalysed by fatty acid synthase, bacteria type: ccrud_04120, ccrud_11215.
(9) Hexanoyl-[acp] + Malonyl-[acyl-carrier protein] <=> 3-Oxooctanoyl-[acp]. Hexanoyl-[acp] + Malonyl-[acyl-carrier protein] <=> 3-Oxooctanoyl-[acp] + CO2 + Acyl-carrier protein (R04957, EC 2.3.1.-). Catalysed by fatty acid synthase, bacteria type: ccrud_04120, ccrud_11215.
(10) 3-Oxooctanoyl-[acp] <=> (3R)-3-Hydroxyoctanoyl-[acyl-carrier protein]. (3R)-3-Hydroxyoctanoyl-[acyl-carrier protein] + NADP+ <=> 3-Oxooctanoyl-[acp] + NADPH + H+ (R04536, EC 1.1.1.100, 2.3.1.-). Catalysed by 3-oxoacyl-[acyl-carrier protein] reductase: ccrud_00430, ccrud_03540, ccrud_12890; fatty acid synthase, bacteria type: ccrud_04120, ccrud_11215.
(11) (3R)-3-Hydroxyoctanoyl-[acyl-carrier protein] <=> trans-Oct-2-enoyl-[acp]. (3R)-3-Hydroxyoctanoyl-[acyl-carrier protein] <=> trans-Oct-2-enoyl-[acp] + H2O (R04537, EC 2.3.1.-). Catalysed by fatty acid synthase, bacteria type: ccrud_04120, ccrud_11215.
(12) trans-Oct-2-enoyl-[acp] <=> Octanoyl-[acp]. Octanoyl-[acp] + NAD+ <=> trans-Oct-2-enoyl-[acp] + NADH + H+ (R04958, EC 2.3.1.-). Catalysed by fatty acid synthase, bacteria type: ccrud_04120, ccrud_11215.
(13) Octanoyl-[acp] + Malonyl-[acyl-carrier protein] <=> 3-Oxodecanoyl-[acp]. Octanoyl-[acp] + Malonyl-[acyl-carrier protein] <=> 3-Oxodecanoyl-[acp] + CO2 + Acyl-carrier protein (R04960, EC 2.3.1.-). Catalysed by fatty acid synthase, bacteria type: ccrud_04120, ccrud_11215.
(14) 3-Oxodecanoyl-[acp] <=> (3R)-3-Hydroxydecanoyl-[acyl-carrier protein]. (3R)-3-Hydroxydecanoyl-[acyl-carrier protein] + NADP+ <=> 3-Oxodecanoyl-[acp] + NADPH (R04534, EC 1.1.1.100, 2.3.1.-). Catalysed by 3-oxoacyl-[acyl-carrier protein] reductase: ccrud_00430, ccrud_03540, ccrud_12890; fatty acid synthase, bacteria type: ccrud_04120, ccrud_11215.
(15) (3R)-3-Hydroxydecanoyl-[acyl-carrier protein] <=> trans-Dec-2-enoyl-[acp]. (3R)-3-Hydroxydecanoyl-[acyl-carrier protein] <=> trans-Dec-2-enoyl-[acp] + H2O (R04535, EC 2.3.1.-). Catalysed by fatty acid synthase, bacteria type: ccrud_04120, ccrud_11215.
(16) trans-Dec-2-enoyl-[acp] <=> Decanoyl-[acp]. Decanoyl-[acp] + NAD+ <=> trans-Dec-2-enoyl-[acp] + NADH + H+ (R04961, EC 2.3.1.-). Catalysed by fatty acid synthase, bacteria type: ccrud_04120, ccrud_11215.
(17) Decanoyl-[acp] + Malonyl-[acyl-carrier protein] <=> 3-Oxododecanoyl-[acp]. Decanoyl-[acp] + Malonyl-[acyl-carrier protein] <=> 3-Oxododecanoyl-[acp] + CO2 + Acyl-carrier protein (R04963, EC 2.3.1.-). Catalysed by fatty acid synthase, bacteria type: ccrud_04120, ccrud_11215.
(18) 3-Oxododecanoyl-[acp] <=> (3R)-3-Hydroxydodecanoyl-[acyl-carrier protein]. (3R)-3-Hydroxydodecanoyl-[acyl-carrier protein] + NADP+ <=> 3-Oxododecanoyl-[acp] + NADPH + H+ (R04964, EC 1.1.1.100, 2.3.1.-). Catalysed by 3-oxoacyl-[acyl-carrier protein] reductase: ccrud_00430, ccrud_03540, ccrud_12890; fatty acid synthase, bacteria type: ccrud_04120, ccrud_11215.
(19) (3R)-3-Hydroxydodecanoyl-[acyl-carrier protein] <=> trans-Dodec-2-enoyl-[acp]. (3R)-3-Hydroxydodecanoyl-[acyl-carrier protein] <=> trans-Dodec-2-enoyl-[acp] + H2O (R04965, EC 2.3.1.-). Catalysed by fatty acid synthase, bacteria type: ccrud_04120, ccrud_11215.
(20) trans-Dodec-2-enoyl-[acp] <=> Dodecanoyl-[acyl-carrier protein]. Dodecanoyl-[acyl-carrier protein] + NAD+ <=> trans-Dodec-2-enoyl-[acp] + NADH + H+ (R04724, EC 2.3.1.-). Catalysed by fatty acid synthase, bacteria type: ccrud_04120, ccrud_11215.
(21) Dodecanoyl-[acyl-carrier protein] + Malonyl-[acyl-carrier protein] <=> 3-Oxotetradecanoyl-[acp]. Dodecanoyl-[acyl-carrier protein] + Malonyl-[acyl-carrier protein] <=> 3-Oxotetradecanoyl-[acp] + CO2 + Acyl-carrier protein (R04726, EC 2.3.1.-). Catalysed by fatty acid synthase, bacteria type: ccrud_04120, ccrud_11215.
(22) 3-Oxotetradecanoyl-[acp] <=> (3R)-3-Hydroxytetradecanoyl-[acyl-carrier protein]. (3R)-3-Hydroxytetradecanoyl-[acyl-carrier protein] + NADP+ <=> 3-Oxotetradecanoyl-[acp] + NADPH + H+ (R04566, EC 1.1.1.100, 2.3.1.-). Catalysed by 3-oxoacyl-[acyl-carrier protein] reductase: ccrud_00430, ccrud_03540, ccrud_12890; fatty acid synthase, bacteria type: ccrud_04120, ccrud_11215.
(23) (3R)-3-Hydroxytetradecanoyl-[acyl-carrier protein] <=> trans-Tetradec-2-enoyl-[acp]. (3R)-3-Hydroxytetradecanoyl-[acyl-carrier protein] <=> trans-Tetradec-2-enoyl-[acp] + H2O (R04568, EC 2.3.1.-). Catalysed by fatty acid synthase, bacteria type: ccrud_04120, ccrud_11215.
(24) trans-Tetradec-2-enoyl-[acp] <=> Tetradecanoyl-[acp]. Tetradecanoyl-[acp] + NAD+ <=> trans-Tetradec-2-enoyl-[acp] + NADH + H+ (R04966, EC 2.3.1.-). Catalysed by fatty acid synthase, bacteria type: ccrud_04120, ccrud_11215.
(25) Tetradecanoyl-[acp] + Malonyl-[acyl-carrier protein] <=> 3-Oxohexadecanoyl-[acp]. Tetradecanoyl-[acp] + Malonyl-[acyl-carrier protein] <=> 3-Oxohexadecanoyl-[acp] + CO2 + Acyl-carrier protein (R04968, EC 2.3.1.-). Catalysed by fatty acid synthase, bacteria type: ccrud_04120, ccrud_11215.
(26) 3-Oxohexadecanoyl-[acp] <=> (3R)-3-Hydroxypalmitoyl-[acyl-carrier protein]. (3R)-3-Hydroxypalmitoyl-[acyl-carrier protein] + NADP+ <=> 3-Oxohexadecanoyl-[acp] + NADPH + H+ (R04543, EC 1.1.1.100, 2.3.1.-). Catalysed by 3-oxoacyl-[acyl-carrier protein] reductase: ccrud_00430, ccrud_03540, ccrud_12890; fatty acid synthase, bacteria type: ccrud_04120, ccrud_11215.
(27) (3R)-3-Hydroxypalmitoyl-[acyl-carrier protein] <=> trans-Hexadec-2-enoyl-[acp]. (3R)-3-Hydroxypalmitoyl-[acyl-carrier protein] <=> trans-Hexadec-2-enoyl-[acp] + H2O (R04544, EC 2.3.1.-). Catalysed by fatty acid synthase, bacteria type: ccrud_04120, ccrud_11215.
(28) trans-Hexadec-2-enoyl-[acp] <=> Hexadecanoyl-[acp]. Hexadecanoyl-[acp] + NAD+ <=> trans-Hexadec-2-enoyl-[acp] + NADH + H+ (R04969, EC 2.3.1.-). Catalysed by fatty acid synthase, bacteria type: ccrud_04120, ccrud_11215.

Citrate cycle (TCA cycle, Krebs cycle) (module M00009, complete in this genome)
(1) Acetyl-CoA + Oxaloacetate <=> Citrate. Citrate + CoA <=> Acetyl-CoA + H2O + Oxaloacetate (R00351, EC 2.3.3.1, 2.3.3.5). Catalysed by citrate synthase: ccrud_04085; 2-methylcitrate synthase: ccrud_03445.
(2) Citrate <=> Isocitrate. Citrate <=> cis-Aconitate + H2O (R01325, EC 4.2.1.3). Catalysed by aconitate hydratase: acnA (ccrud_07495). Then: Isocitrate <=> cis-Aconitate + H2O (R01900, EC 4.2.1.3). Catalysed by aconitate hydratase: acnA. Alternatively: Citrate <=> Isocitrate (R01324, EC 4.2.1.3). Catalysed by aconitate hydratase: acnA.
(3) Isocitrate <=> 2-Oxoglutarate. Isocitrate + NADP+ <=> Oxalosuccinate + NADPH + H+ (R01899, EC 1.1.1.42). Catalysed by isocitrate dehydrogenase: ccrud_03300. Then: Oxalosuccinate <=> 2-Oxoglutarate + CO2 (R00268, EC 1.1.1.42). Catalysed by isocitrate dehydrogenase: ccrud_03300. Alternatively: Isocitrate + NADP+ <=> 2-Oxoglutarate + CO2 + NADPH + H+ (R00267, EC 1.1.1.42). Catalysed by isocitrate dehydrogenase: ccrud_03300.
(4) 2-Oxoglutarate + Enzyme N6-(lipoyl)lysine => [Dihydrolipoyllysine-residue succinyltransferase] S-succinyldihydrolipoyllysine. 2-Oxoglutarate + Thiamin diphosphate <=> 3-Carboxy-1-hydroxypropyl-ThPP + CO2 (R00621, EC 1.2.4.2). Catalysed by multifunctional 2-oxoglutarate metabolism enzyme: kgd (ccrud_05450). Then: 3-Carboxy-1-hydroxypropyl-ThPP + Enzyme N6-(lipoyl)lysine <=> [Dihydrolipoyllysine-residue succinyltransferase] S-succinyldihydrolipoyllysine + Thiamin diphosphate (R03316, EC 1.2.4.2). Catalysed by multifunctional 2-oxoglutarate metabolism enzyme: kgd. Alternatively: 2-Oxoglutarate + Enzyme N6-(lipoyl)lysine <=> [Dihydrolipoyllysine-residue succinyltransferase] S-succinyldihydrolipoyllysine + CO2 (R01700, EC 1.2.4.2). Catalysed by multifunctional 2-oxoglutarate metabolism enzyme: kgd.
(5) [Dihydrolipoyllysine-residue succinyltransferase] S-succinyldihydrolipoyllysine => Succinyl-CoA + Enzyme N6-(dihydrolipoyl)lysine. Succinyl-CoA + Enzyme N6-(dihydrolipoyl)lysine <=> CoA + [Dihydrolipoyllysine-residue succinyltransferase] S-succinyldihydrolipoyllysine (R02570, EC 2.3.1.61). Catalysed by multifunctional 2-oxoglutarate metabolism enzyme: kgd.
(6) Enzyme N6-(dihydrolipoyl)lysine <=> Enzyme N6-(lipoyl)lysine. Enzyme N6-(dihydrolipoyl)lysine + NAD+ <=> Enzyme N6-(lipoyl)lysine + NADH + H+ (R07618, EC 1.8.1.4). Catalysed by dihydrolipoyl dehydrogenase: ccrud_01945.
(7) Succinyl-CoA <=> Succinate. ATP + Succinate + CoA <=> ADP + Orthophosphate + Succinyl-CoA (R00405, EC 6.2.1.5). Catalysed by succinyl-CoA synthetase alpha subunit: ccrud_11540; succinyl-CoA synthetase beta subunit: ccrud_11545. Alternatively: Succinyl-CoA + Acetate <=> Acetyl-CoA + Succinate (R10343, EC 2.8.3.18). Catalysed by succinyl-CoA:acetate CoA-transferase: ccrud_02690, ccrud_11575.
(8) Succinate <=> Fumarate. Quinone + Succinate <=> Hydroquinone + Fumarate (R02164, EC 1.3.5.1). Catalysed by succinate dehydrogenase flavoprotein subunit: sdhA (ccrud_01980); succinate dehydrogenase iron-sulfur subunit: ccrud_01985; succinate dehydrogenase cytochrome b subunit: ccrud_01975.
(9) Fumarate <=> (S)-Malate. (S)-Malate <=> Fumarate + H2O (R01082, EC 4.2.1.2). Catalysed by fumarate hydratase, class II: aspA (ccrud_04955).
(10) (S)-Malate <=> Oxaloacetate. (S)-Malate + NAD+ <=> Oxaloacetate + NADH + H+ (R00342, EC 1.1.1.37). Catalysed by malate dehydrogenase: ccrud_10585. Alternatively: (S)-Malate + Quinone <=> Oxaloacetate + Hydroquinone (R00361, EC 1.1.5.4). Catalysed by malate dehydrogenase (quinone): ccrud_08700.

Tetrahydrofolate biosynthesis, GTP => THF (module M00126, complete in this genome)
(1) GTP <=> Formamidopyrimidine nucleoside triphosphate. GTP + H2O <=> Formamidopyrimidine nucleoside triphosphate (R00428, EC 3.5.4.16). Catalysed by GTP cyclohydrolase IA: ccrud_12140.
(2) Formamidopyrimidine nucleoside triphosphate <=> 2,5-Diaminopyrimidine nucleoside triphosphate. Formamidopyrimidine nucleoside triphosphate + H2O <=> 2,5-Diaminopyrimidine nucleoside triphosphate + Formate (R05046, EC 3.5.4.16). Catalysed by GTP cyclohydrolase IA: ccrud_12140.
(3) 2,5-Diaminopyrimidine nucleoside triphosphate <=> 2,5-Diamino-6-(5'-triphosphoryl-3',4'-trihydroxy-2'-oxopentyl)-amino-4-oxopyrimidine (R05048, EC 3.5.4.16). Catalysed by GTP cyclohydrolase IA: ccrud_12140.
(4) 2,5-Diamino-6-(5'-triphosphoryl-3',4'-trihydroxy-2'-oxopentyl)-amino-4-oxopyrimidine <=> 7,8-Dihydroneopterin 3'-triphosphate. 7,8-Dihydroneopterin 3'-triphosphate + H2O <=> 2,5-Diamino-6-(5'-triphosphoryl-3',4'-trihydroxy-2'-oxopentyl)-amino-4-oxopyrimidine (R04639, EC 3.5.4.16). Catalysed by GTP cyclohydrolase IA: ccrud_12140.
(5) 7,8-Dihydroneopterin 3'-triphosphate <=> Dihydroneopterin phosphate. Reaction R04638. No gene is listed for this step.
(6) Dihydroneopterin phosphate <=> 7,8-Dihydroneopterin. Reaction R04621. No gene is listed for this step.
* Alternative to steps 5-6: 7,8-Dihydroneopterin 3'-triphosphate <=> 7,8-Dihydroneopterin. 7,8-Dihydroneopterin 3'-triphosphate + 3 H2O <=> 7,8-Dihydroneopterin + 3 Orthophosphate (R04620, EC 3.1.3.1). Catalysed by alkaline phosphatase: ccrud_11040; alkaline phosphatase D: ccrud_09965.
(7) 7,8-Dihydroneopterin <=> 6-(Hydroxymethyl)-7,8-dihydropterin. 7,8-Dihydroneopterin <=> Glycolaldehyde + 6-(Hydroxymethyl)-7,8-dihydropterin (R03504, EC 4.1.2.25). Catalysed by 7,8-dihydroneopterin aldolase/epimerase/oxygenase: ccrud_12130.
(8) 6-(Hydroxymethyl)-7,8-dihydropterin <=> 6-Hydroxymethyl-7,8-dihydropterin diphosphate. ATP + 6-(Hydroxymethyl)-7,8-dihydropterin <=> AMP + 6-Hydroxymethyl-7,8-dihydropterin diphosphate (R03503, EC 2.7.6.3). Catalysed by 2-amino-4-hydroxy-6-hydroxymethyldihydropteridine diphosphokinase: ccrud_12125.
(9) From the product of step 7: 6-(Hydroxymethyl)-7,8-dihydropterin <=> Dihydropteroate. 6-(Hydroxymethyl)-7,8-dihydropterin + 4-Aminobenzoate <=> Dihydropteroate + H2O (R03066, EC 2.5.1.15). Catalysed by dihydropteroate synthase: ccrud_05365, ccrud_12135; dihydropteroate synthase type 2: ccrud_14620.
(10) From the product of step 8: 6-Hydroxymethyl-7,8-dihydropterin diphosphate <=> Dihydropteroate. 6-Hydroxymethyl-7,8-dihydropterin diphosphate + 4-Aminobenzoate <=> Diphosphate + Dihydropteroate (R03067, EC 2.5.1.15). Catalysed by dihydropteroate synthase: ccrud_05365, ccrud_12135; dihydropteroate synthase type 2: ccrud_14620.
(11) Dihydropteroate <=> Dihydrofolate. ATP + Dihydropteroate + L-Glutamate <=> ADP + Orthophosphate + Dihydrofolate (R02237, EC 6.3.2.12, 6.3.2.17). Catalysed by dihydrofolate synthase / folylpolyglutamate synthase: ccrud_10560.
(12) Dihydrofolate <=> Tetrahydrofolate. Tetrahydrofolate + NAD+ <=> Dihydrofolate + NADH + H+ (R00936, EC 1.5.1.3). Catalysed by dihydrofolate reductase: ccrud_04155, ccrud_14595. Alternatively: Tetrahydrofolate + NADP+ <=> Dihydrofolate + NADPH + H+ (R00939, EC 1.5.1.3). Catalysed by dihydrofolate reductase: ccrud_04155, ccrud_14595.

De novo purine biosynthesis, PRPP + glutamine => IMP (module M00048, complete in this genome)
(1) 5-Phospho-alpha-D-ribose 1-diphosphate + L-Glutamine <=> 5-Phosphoribosylamine. 5-Phosphoribosylamine + Diphosphate + L-Glutamate <=> L-Glutamine + 5-Phospho-alpha-D-ribose 1-diphosphate + H2O (R01072, EC 2.4.2.14). Catalysed by amidophosphoribosyltransferase: ccrud_11650.
(2) 5-Phosphoribosylamine <=> 5'-Phosphoribosylglycinamide. ATP + 5-Phosphoribosylamine + Glycine <=> ADP + Orthophosphate + 5'-Phosphoribosylglycinamide (R04144, EC 6.3.4.13). Catalysed by phosphoribosylamine---glycine ligase: ccrud_11725.
(3) 5'-Phosphoribosylglycinamide <=> 5'-Phosphoribosyl-N-formylglycinamide. 10-Formyltetrahydrofolate + 5'-Phosphoribosylglycinamide <=> Tetrahydrofolate + 5'-Phosphoribosyl-N-formylglycinamide (R04325, EC 2.1.2.2). Catalysed by phosphoribosylglycinamide formyltransferase 1: ccrud_04250. Alternatively: Formate + ATP + 5'-Phosphoribosylglycinamide <=> ADP + Orthophosphate + 5'-Phosphoribosyl-N-formylglycinamide (R06974, EC 6.3.1.21). Catalysed by phosphoribosylglycinamide formyltransferase 2: ccrud_12465.
(4) 5'-Phosphoribosyl-N-formylglycinamide <=> 2-(Formamido)-N1-(5'-phosphoribosyl)acetamidine. ATP + 5'-Phosphoribosyl-N-formylglycinamide + L-Glutamine + H2O <=> ADP + Orthophosphate + 2-(Formamido)-N1-(5'-phosphoribosyl)acetamidine + L-Glutamate (R04463, EC 6.3.5.3). Catalysed by phosphoribosylformylglycinamidine synthase subunit PurS: ccrud_11680; phosphoribosylformylglycinamidine synthase subunit PurQ / glutaminase: ccrud_11675; phosphoribosylformylglycinamidine synthase subunit PurL: ccrud_11670.
(5) 2-(Formamido)-N1-(5'-phosphoribosyl)acetamidine <=> Aminoimidazole ribotide. ATP + 2-(Formamido)-N1-(5'-phosphoribosyl)acetamidine <=> ADP + Orthophosphate + Aminoimidazole ribotide (R04208, EC 6.3.3.1). Catalysed by phosphoribosylformylglycinamidine cyclo-ligase: ccrud_11645.
(6) Aminoimidazole ribotide <=> 5-Carboxyamino-1-(5-phospho-D-ribosyl)imidazole. ATP + Aminoimidazole ribotide + HCO3- <=> ADP + Orthophosphate + 5-Carboxyamino-1-(5-phospho-D-ribosyl)imidazole (R07404, EC 6.3.4.18). Catalysed by 5-(carboxyamino)imidazole ribonucleotide synthase: ccrud_03505.
(7) 5-Carboxyamino-1-(5-phospho-D-ribosyl)imidazole <=> 1-(5-Phospho-D-ribosyl)-5-amino-4-imidazolecarboxylate (R07405, EC 5.4.99.18). Catalysed by 5-(carboxyamino)imidazole ribonucleotide mutase: ccrud_03520.
(8) 1-(5-Phospho-D-ribosyl)-5-amino-4-imidazolecarboxylate <=> 1-(5'-Phosphoribosyl)-5-amino-4-(N-succinocarboxamide)-imidazole. ATP + 1-(5-Phospho-D-ribosyl)-5-amino-4-imidazolecarboxylate + L-Aspartate <=> ADP + Orthophosphate + 1-(5'-Phosphoribosyl)-5-amino-4-(N-succinocarboxamide)-imidazole (R04591, EC 6.3.2.6). Catalysed by phosphoribosylaminoimidazole-succinocarboxamide synthase: ccrud_11710.
(9) 1-(5'-Phosphoribosyl)-5-amino-4-(N-succinocarboxamide)-imidazole <=> 1-(5'-Phosphoribosyl)-5-amino-4-imidazolecarboxamide. 1-(5'-Phosphoribosyl)-5-amino-4-(N-succinocarboxamide)-imidazole <=> Fumarate + 1-(5'-Phosphoribosyl)-5-amino-4-imidazolecarboxamide (R04559, EC 4.3.2.2). Catalysed by adenylosuccinate lyase: ccrud_11715.
(10) 1-(5'-Phosphoribosyl)-5-amino-4-imidazolecarboxamide <=> 1-(5'-Phosphoribosyl)-5-formamido-4-imidazolecarboxamide. 10-Formyltetrahydrofolate + 1-(5'-Phosphoribosyl)-5-amino-4-imidazolecarboxamide <=> Tetrahydrofolate + 1-(5'-Phosphoribosyl)-5-formamido-4-imidazolecarboxamide (R04560, EC 2.1.2.3). Catalysed by phosphoribosylaminoimidazolecarboxamide formyltransferase / IMP cyclohydrolase: ccrud_04255.
(11) 1-(5'-Phosphoribosyl)-5-formamido-4-imidazolecarboxamide <=> IMP. IMP + H2O <=> 1-(5'-Phosphoribosyl)-5-formamido-4-imidazolecarboxamide (R01127, EC 3.5.4.10). Catalysed by phosphoribosylaminoimidazolecarboxamide formyltransferase / IMP cyclohydrolase: ccrud_04255.

Pentose phosphate pathway (Pentose phosphate cycle) (module M00004, complete in this genome)
(1) beta-D-Glucose 6-phosphate <=> D-Glucono-1,5-lactone 6-phosphate. beta-D-Glucose 6-phosphate + NADP+ <=> D-Glucono-1,5-lactone 6-phosphate + NADPH + H+ (R02736, EC 1.1.1.363, 1.1.1.49). Catalysed by glucose-6-phosphate 1-dehydrogenase: ccrud_07620. Alternatively: beta-D-Glucose 6-phosphate + NAD+ <=> D-Glucono-1,5-lactone 6-phosphate + NADH + H+ (R10907, EC 1.1.1.363). Catalysed by glucose-6-phosphate 1-dehydrogenase: ccrud_07620.
(2) D-Glucono-1,5-lactone 6-phosphate <=> 6-Phospho-D-gluconate. D-Glucono-1,5-lactone 6-phosphate + H2O <=> 6-Phospho-D-gluconate (R02035, EC 3.1.1.31). Catalysed by 6-phosphogluconolactonase: ccrud_07630.
(3) 6-Phospho-D-gluconate <=> D-Ribulose 5-phosphate. 6-Phospho-D-gluconate + NADP+ <=> D-Ribulose 5-phosphate + CO2 + NADPH + H+ (R01528, EC 1.1.1.44). Catalysed by 6-phosphogluconate dehydrogenase: ccrud_07035. Alternatively: 6-Phospho-D-gluconate + NAD+ <=> D-Ribulose 5-phosphate + CO2 + NADH + H+ (R10221, EC 1.1.1.343). Catalysed by 6-phosphogluconate dehydrogenase: ccrud_07035.
(4) D-Ribulose 5-phosphate <=> D-Xylulose 5-phosphate (R01529, EC 5.1.3.1). Catalysed by ribulose-phosphate 3-epimerase: ccrud_07720.
(5) From the product of step 3: D-Ribulose 5-phosphate <=> D-Ribose 5-phosphate. D-Ribose 5-phosphate <=> D-Ribulose 5-phosphate (R01056, EC 5.3.1.6). Catalysed by ribose 5-phosphate isomerase B: ccrud_04435, ccrud_10770.
(6) D-Ribose 5-phosphate + D-Xylulose 5-phosphate <=> Sedoheptulose 7-phosphate + D-Glyceraldehyde 3-phosphate. Sedoheptulose 7-phosphate + D-Glyceraldehyde 3-phosphate <=> D-Ribose 5-phosphate + D-Xylulose 5-phosphate (R01641, EC 2.2.1.1). Catalysed by transketolase: ccrud_07610.
(7) Sedoheptulose 7-phosphate + D-Glyceraldehyde 3-phosphate <=> D-Erythrose 4-phosphate + D-Fructose 6-phosphate (R08575, EC 2.2.1.2). Catalysed by transaldolase: ccrud_07615.
(8) D-Erythrose 4-phosphate + D-Xylulose 5-phosphate <=> D-Fructose 6-phosphate + D-Glyceraldehyde 3-phosphate. D-Fructose 6-phosphate + D-Glyceraldehyde 3-phosphate <=> D-Erythrose 4-phosphate + D-Xylulose 5-phosphate (R01067, EC 2.2.1.1). Catalysed by transketolase: ccrud_07610.
(9) D-Fructose 6-phosphate <=> alpha-D-Glucose 6-phosphate. alpha-D-Glucose 6-phosphate <=> D-Fructose 6-phosphate (R13199, EC 5.3.1.9). Catalysed by glucose-6-phosphate isomerase: ccrud_04200.
(10) alpha-D-Glucose 6-phosphate <=> beta-D-Glucose 6-phosphate (R02739, EC 5.1.3.15, 5.3.1.9). Catalysed by glucose-6-phosphate 1-epimerase: ccrud_10330; glucose-6-phosphate isomerase: ccrud_04200.

Valine/isoleucine biosynthesis, pyruvate => valine / 2-oxobutanoate => isoleucine (module M00019, complete in this genome)
(1) Pyruvate <=> (S)-2-Acetolactate. (S)-2-Acetolactate + CO2 <=> 2 Pyruvate (R00226, EC 2.2.1.6). Catalysed by acetolactate synthase I/II/III large subunit: ccrud_06105; acetolactate synthase I/III small subunit: ccrud_06110.
(2) (S)-2-Acetolactate <=> 3-Hydroxy-3-methyl-2-oxobutanoic acid (R05071, EC 1.1.1.86). Catalysed by ketol-acid reductoisomerase: ccrud_06115.
(3) 3-Hydroxy-3-methyl-2-oxobutanoic acid => (R)-2,3-Dihydroxy-3-methylbutanoate. (R)-2,3-Dihydroxy-3-methylbutanoate + NADP+ <=> 3-Hydroxy-3-methyl-2-oxobutanoic acid + NADPH + H+ (R04440, EC 1.1.1.86). Catalysed by ketol-acid reductoisomerase: ccrud_06115.
* Alternative to steps 2-3: (S)-2-Acetolactate => (R)-2,3-Dihydroxy-3-methylbutanoate. (R)-2,3-Dihydroxy-3-methylbutanoate + NADP+ <=> (S)-2-Acetolactate + NADPH + H+ (R04439, EC 1.1.1.86). Catalysed by ketol-acid reductoisomerase: ccrud_06115.
(4) (R)-2,3-Dihydroxy-3-methylbutanoate <=> 3-Methyl-2-oxobutanoic acid. (R)-2,3-Dihydroxy-3-methylbutanoate <=> 3-Methyl-2-oxobutanoic acid + H2O (R04441, EC 4.2.1.9). Catalysed by dihydroxy-acid dehydratase: ccrud_06090.
(5) 3-Methyl-2-oxobutanoic acid <=> L-Valine. L-Valine + 2-Oxoglutarate <=> 3-Methyl-2-oxobutanoic acid + L-Glutamate (R01214, EC 2.6.1.42). Catalysed by branched-chain amino acid aminotransferase: ccrud_09700.
(6) New starting compound: 2-Oxobutanoate <=> (S)-2-Aceto-2-hydroxybutanoate. Pyruvate + 2-Oxobutanoate <=> (S)-2-Aceto-2-hydroxybutanoate + CO2 (R08648, EC 2.2.1.6). Catalysed by acetolactate synthase I/II/III large subunit: ccrud_06105; acetolactate synthase I/III small subunit: ccrud_06110.
(7) (S)-2-Aceto-2-hydroxybutanoate <=> (R)-3-Hydroxy-3-methyl-2-oxopentanoate (R05069, EC 1.1.1.86). Catalysed by ketol-acid reductoisomerase: ccrud_06115.
(8) (R)-3-Hydroxy-3-methyl-2-oxopentanoate => (R)-2,3-Dihydroxy-3-methylpentanoate. (R)-2,3-Dihydroxy-3-methylpentanoate + NADP+ <=> (R)-3-Hydroxy-3-methyl-2-oxopentanoate + NADPH + H+ (R05068, EC 1.1.1.86). Catalysed by ketol-acid reductoisomerase: ccrud_06115.
(9) (R)-2,3-Dihydroxy-3-methylpentanoate <=> (S)-3-Methyl-2-oxopentanoic acid. (R)-2,3-Dihydroxy-3-methylpentanoate <=> (S)-3-Methyl-2-oxopentanoic acid + H2O (R05070, EC 4.2.1.9). Catalysed by dihydroxy-acid dehydratase: ccrud_06090.
(10) (S)-3-Methyl-2-oxopentanoic acid <=> L-Isoleucine. L-Isoleucine + 2-Oxoglutarate <=> (S)-3-Methyl-2-oxopentanoic acid + L-Glutamate (R02199, EC 2.6.1.42). Catalysed by branched-chain amino acid aminotransferase: ccrud_09700.

Glycolysis (Embden-Meyerhof pathway), glucose => pyruvate (module M00001, complete in this genome)
(1) alpha-D-Glucose <=> alpha-D-Glucose 6-phosphate. ATP + alpha-D-Glucose <=> ADP + alpha-D-Glucose 6-phosphate (R01786, EC 2.7.1.2). Catalysed by glucokinase: ccrud_09580, ccrud_11940. Alternatively: Polyphosphate + alpha-D-Glucose <=> Polyphosphate + alpha-D-Glucose 6-phosphate (R02189, EC 2.7.1.63). Catalysed by polyphosphate glucokinase: ccrud_08225.
(2) alpha-D-Glucose 6-phosphate <=> D-Fructose 6-phosphate. Reaction R13199 (ccrud_04200), as in step 9 of module M00004.
(3) D-Fructose 6-phosphate <=> D-Fructose 1,6-bisphosphate. ATP + D-Fructose 6-phosphate <=> ADP + D-Fructose 1,6-bisphosphate (R00756, EC 2.7.1.11). Catalysed by ATP-dependent phosphofructokinase / diphosphate-dependent phosphofructokinase: ccrud_06010.
(4) D-Fructose 1,6-bisphosphate <=> Glycerone phosphate + D-Glyceraldehyde 3-phosphate (R01068, EC 4.1.2.13). Catalysed by fructose-bisphosphate aldolase, class II: ccrud_12490.
(5) Glycerone phosphate <=> D-Glyceraldehyde 3-phosphate. D-Glyceraldehyde 3-phosphate <=> Glycerone phosphate (R01015, EC 5.3.1.1). Catalysed by triosephosphate isomerase (TIM): ccrud_07660.
(6) D-Glyceraldehyde 3-phosphate <=> 3-Phospho-D-glyceroyl phosphate. D-Glyceraldehyde 3-phosphate + Orthophosphate + NAD+ <=> 3-Phospho-D-glyceroyl phosphate + NADH + H+ (R01061, EC 1.2.1.12). Catalysed by glyceraldehyde 3-phosphate dehydrogenase (phosphorylating): ccrud_04635, ccrud_07670.
(7) 3-Phospho-D-glyceroyl phosphate <=> 3-Phospho-D-glycerate. ATP + 3-Phospho-D-glycerate <=> ADP + 3-Phospho-D-glyceroyl phosphate (R01512, EC 2.7.2.3). Catalysed by phosphoglycerate kinase: pgk (ccrud_07665).
(8) 3-Phospho-D-glycerate <=> 2-Phospho-D-glycerate. 2-Phospho-D-glycerate <=> 3-Phospho-D-glycerate (R01518, EC 5.4.2.11). Catalysed by 2,3-bisphosphoglycerate-dependent phosphoglycerate mutase: ccrud_02115.
(9) 2-Phospho-D-glycerate <=> Phosphoenolpyruvate. 2-Phospho-D-glycerate <=> Phosphoenolpyruvate + H2O (R00658, EC 4.2.1.11). Catalysed by enolase 1/2/3: ccrud_04810.
(10) Phosphoenolpyruvate <=> Pyruvate. ATP + Pyruvate <=> ADP + Phosphoenolpyruvate (R00200, EC 2.7.1.40). Catalysed by pyruvate kinase: ccrud_09130, ccrud_13260.

Histidine biosynthesis, PRPP => histidine (module M00026, complete in this genome)
(1) 5-Phospho-alpha-D-ribose 1-diphosphate <=> 1-(5-Phospho-D-ribosyl)-ATP. 1-(5-Phospho-D-ribosyl)-ATP + Diphosphate <=> ATP + 5-Phospho-alpha-D-ribose 1-diphosphate (R01071, EC 2.4.2.17). Catalysed by ATP phosphoribosyltransferase: ccrud_07300.
(2) 1-(5-Phospho-D-ribosyl)-ATP <=> Phosphoribosyl-AMP. 1-(5-Phospho-D-ribosyl)-ATP + H2O <=> Phosphoribosyl-AMP + Diphosphate (R04035, EC 3.6.1.31). Catalysed by phosphoribosyl-ATP pyrophosphohydrolase: ccrud_07305.
(3) Phosphoribosyl-AMP <=> 5-(5-Phospho-D-ribosylaminoformimino)-1-(5-phosphoribosyl)-imidazole-4-carboxamide. Phosphoribosyl-AMP + H2O <=> 5-(5-Phospho-D-ribosylaminoformimino)-1-(5-phosphoribosyl)-imidazole-4-carboxamide (R04037, EC 3.5.4.19). Catalysed by phosphoribosyl-AMP cyclohydrolase: ccrud_09150.
(4) 5-(5-Phospho-D-ribosylaminoformimino)-1-(5-phosphoribosyl)-imidazole-4-carboxamide <=> N-(5'-Phospho-D-1'-ribulosylformimino)-5-amino-1-(5''-phospho-D-ribosyl)-4-imidazolecarboxamide (R04640, EC 5.3.1.16). Catalysed by phosphoribosyl isomerase A: ccrud_09165.
(5) N-(5'-Phospho-D-1'-ribulosylformimino)-5-amino-1-(5''-phospho-D-ribosyl)-4-imidazolecarboxamide <=> D-erythro-1-(Imidazol-4-yl)glycerol 3-phosphate. N-(5'-Phospho-D-1'-ribulosylformimino)-5-amino-1-(5''-phospho-D-ribosyl)-4-imidazolecarboxamide + L-Glutamine <=> D-erythro-1-(Imidazol-4-yl)glycerol 3-phosphate + 1-(5'-Phosphoribosyl)-5-amino-4-imidazolecarboxamide + L-Glutamate (R04558, EC 4.3.2.10). Catalysed by imidazole glycerol-phosphate synthase subunit HisF: ccrud_09155; imidazole glycerol-phosphate synthase subunit HisH: ccrud_09170.
(6) D-erythro-1-(Imidazol-4-yl)glycerol 3-phosphate <=> 3-(Imidazol-4-yl)-2-oxopropyl phosphate. D-erythro-1-(Imidazol-4-yl)glycerol 3-phosphate <=> 3-(Imidazol-4-yl)-2-oxopropyl phosphate + H2O (R03457, EC 4.2.1.19). Catalysed by imidazoleglycerol-phosphate dehydratase: ccrud_09185.
(7) 3-(Imidazol-4-yl)-2-oxopropyl phosphate <=> L-Histidinol phosphate. L-Histidinol phosphate + 2-Oxoglutarate <=> 3-(Imidazol-4-yl)-2-oxopropyl phosphate + L-Glutamate (R03243, EC 2.6.1.9). Catalysed by histidinol-phosphate aminotransferase: ccrud_01160, ccrud_09190.
(8) L-Histidinol phosphate <=> L-Histidinol. L-Histidinol phosphate + H2O <=> L-Histidinol + Orthophosphate (R03013, EC 3.1.3.15). Catalysed by histidinol-phosphatase: ccrud_03875.
(9) L-Histidinol <=> L-Histidinal. L-Histidinol + NAD+ <=> L-Histidinal + NADH + H+ (R03012, EC 1.1.1.23). Catalysed by histidinol dehydrogenase: ccrud_09195.
(10) L-Histidinal <=> L-Histidine. L-Histidinal + H2O + NAD+ <=> L-Histidine + NADH + H+ (R01163, EC 1.1.1.23). Catalysed by histidinol dehydrogenase: ccrud_09195.

Lysine biosynthesis, succinyl-DAP pathway, aspartate => lysine (module M00016, complete in this genome)
(1) L-Aspartate <=> 4-Phospho-L-aspartate. ATP + L-Aspartate <=> ADP + 4-Phospho-L-aspartate (R00480, EC 2.7.2.4). Catalysed by aspartate kinase: ccrud_01345.
(2) 4-Phospho-L-aspartate <=> L-Aspartate 4-semialdehyde. L-Aspartate 4-semialdehyde + Orthophosphate + NADP+ <=> 4-Phospho-L-aspartate + NADPH + H+ (R02291, EC 1.2.1.11). Catalysed by aspartate-semialdehyde dehydrogenase: ccrud_01350.
(3) L-Aspartate 4-semialdehyde <=> (2S,4S)-4-Hydroxy-2,3,4,5-tetrahydrodipicolinate. L-Aspartate 4-semialdehyde + Pyruvate <=> (2S,4S)-4-Hydroxy-2,3,4,5-tetrahydrodipicolinate + H2O (R10147, EC 4.3.3.7). Catalysed by 4-hydroxy-tetrahydrodipicolinate synthase: ccrud_08550, ccrud_11935.
(4) (2S,4S)-4-Hydroxy-2,3,4,5-tetrahydrodipicolinate <=> 2,3,4,5-Tetrahydrodipicolinate. 2,3,4,5-Tetrahydrodipicolinate + NAD+ + H2O <=> (2S,4S)-4-Hydroxy-2,3,4,5-tetrahydrodipicolinate + NADH + H+ (R04198, EC 1.17.1.8). Catalysed by 4-hydroxy-tetrahydrodipicolinate reductase: ccrud_08560. Alternatively: 2,3,4,5-Tetrahydrodipicolinate + NADP+ + H2O <=> (2S,4S)-4-Hydroxy-2,3,4,5-tetrahydrodipicolinate + NADPH + H+ (R04199, EC 1.17.1.8). Catalysed by 4-hydroxy-tetrahydrodipicolinate reductase: ccrud_08560.
(5) 2,3,4,5-Tetrahydrodipicolinate <=> N-Succinyl-2-L-amino-6-oxoheptanedioate. Succinyl-CoA + 2,3,4,5-Tetrahydrodipicolinate + H2O <=> CoA + N-Succinyl-2-L-amino-6-oxoheptanedioate (R04365, EC 2.3.1.117). Catalysed by 2,3,4,5-tetrahydropyridine-2,6-dicarboxylate N-succinyltransferase: ccrud_05340, ccrud_05350.
(6) N-Succinyl-2-L-amino-6-oxoheptanedioate <=> N-Succinyl-LL-2,6-diaminoheptanedioate. N-Succinyl-LL-2,6-diaminoheptanedioate + 2-Oxoglutarate <=> N-Succinyl-2-L-amino-6-oxoheptanedioate + L-Glutamate (R04475, EC 2.6.1.17). Catalysed by acetylornithine/N-succinyldiaminopimelate aminotransferase: argD (ccrud_06695); N-succinyldiaminopimelate aminotransferase: ccrud_04010.
(7) N-Succinyl-LL-2,6-diaminoheptanedioate <=> LL-2,6-Diaminoheptanedioate. N-Succinyl-LL-2,6-diaminoheptanedioate + H2O <=> Succinate + LL-2,6-Diaminoheptanedioate (R02734, EC 3.5.1.18). Catalysed by succinyl-diaminopimelate desuccinylase: ccrud_05355.
